One subsystem of Clostridium_paraputrificum (ChildrenGutMicrobialGEMs), a genome-scale metabolic model of Clostridium paraputrificum: 13 reactions.

reaction | equation | compartment | EC | gene rule | PMID
L-Alanine:glyoxylate aminotransferase | L-Alanine + Glyoxalate <=> Glycine + Pyruvate | cytosol | 2.6.1.44 | - | -
L-Alanine:NAD+ oxidoreductase (deaminating) | H2O + NAD + L-Alanine <=> H+ + NADH + Pyruvate + NH3 | cytosol | 1.4.1.1 | - | -
N-(L-Argininosuccinate) arginie-lyase | L-Argininosuccinate <=> Fumarate + L-Arginine | cytosol | 4.3.2.1 | - | -
L-Aspartate ammonia-lyase | L-Aspartate <=> Fumarate + NH3 | cytosol | 3.5.1.38 | - | -
L-Glutamate:ammonia ligase (ADP-forming) | ATP + L-Glutamate + NH3 => H+ + ADP + Phosphate + L-Glutamine | cytosol | 6.3.1.2 | - | -
L-Glutamine:D-fructose-6-phosphate aminotransferase (hexose | D-fructose-6-phosphate + L-Glutamine <=> L-Glutamate + D-Glucosamine phosphate | cytosol | 2.6.1.16 | - | -
L-Aspartate:2-oxoglutarate aminotransferase | L-Aspartate + 2-Oxoglutarate <=> L-Glutamate + Oxaloacetate | cytosol | 2.6.1.1 | - | -
L-Glutamate:NADP+ oxidoreductase (transaminating) | NADP + 2 L-Glutamate <=> H+ + NADPH + L-Glutamine + 2-Oxoglutarate | cytosol | 1.4.1.13 | - | -
L-Glutamate:NADP+ oxidoreductase (deaminating) | H2O + NADP + L-Glutamate <=> H+ + NADPH + NH3 + 2-Oxoglutarate | cytosol | 1.4.1.3 | - | -
L-Glutamine amidohydrolase | H2O + L-Glutamine => L-Glutamate + NH3 | cytosol | 3.5.1.2 | - | -
L-Citrulline:L-aspartate ligase (AMP-forming) | ATP + L-Aspartate + Citrulline <=> L-Argininosuccinate + PPi + AMP | cytosol | 6.3.4.5 | - | -
L-Aspartate:ammonia ligase (AMP-forming) | ATP + L-Aspartate + NH3 => PPi + AMP + L-Asparagine | cytosol | 6.3.1.1 | - | -
L-Asparagine amidohydrolase | H2O + L-Asparagine => L-Aspartate + NH3 | cytosol | 3.5.1.1 | - | -

Subsystem: Alanine, aspartate and glutamate metabolism